Cardiolipin Biosynthesis CL(18:1(9Z)/14:0/20:2(11Z,14Z)/20:3(11Z,14Z,17Z)) (SMP0651830)

Organism: Rattus norvegicus
Category: Metabolite Pathway / Metabolic
Propagated by homology from SMP0213949

Summary
Cardiolipin (CL) is an important component of the inner mitochondrial membrane where it constitutes about 20% of the total lipid composition. It is essential for the optimal function of numerous enzymes that are involved in mitochondrial energy metabolism (Wikipedia). Cardiolipin biosynthesis occurs mainly in the mitochondria, but there also exists an alternative synthesis route for CDP-diacylglycerol that takes place in the endoplasmic reticulum. This second route may supplement this pathway. All membrane-localized enzymes are coloured dark green in the image. First, dihydroxyacetone phosphate (or glycerone phosphate) from glycolysis is used by the cytosolic enzyme glycerol-3-phosphate dehydrogenase [NAD(+)] to synthesize sn-glycerol 3-phosphate. Second, the mitochondrial outer membrane enzyme glycerol-3-phosphate acyltransferase esterifies an acyl-group to the sn-1 position of sn-glycerol 3-phosphate to form 1-acyl-sn-glycerol 3-phosphate (lysophosphatidic acid or LPA). Third, the enzyme 1-acyl-sn-glycerol-3-phosphate acyltransferase converts LPA into phosphatidic acid (PA or 1,2-diacyl-sn-glycerol 3-phosphate) by esterifying an acyl-group to the sn-2 position of the glycerol backbone. PA is then transferred to the inner mitochondrial membrane to continue cardiolipin synthesis. Fourth, magnesium-dependent phosphatidate cytidylyltransferase catalyzes the conversion of PA into CDP-diacylglycerol. Fifth, CDP-diacylglycerol--glycerol-3-phosphate 3-phosphatidyltransferase synthesizes phosphatidylglycerophosphate (PGP). Sixth, phosphatidylglycerophosphatase and protein-tyrosine phosphatase dephosphorylates PGP to form phosphatidylglycerol (PG). Last, cardiolipin synthase catalyzes the synthesis of cardiolipin by transferring a phosphatidyl group from a second CDP-diacylglycerol to PG. It requires a divalent metal cation cofactor.

References
PMID 15057822, PMID 22673903, PMID 15489334, PMID 15632090